Glutamate metabolism in Clostridiaceae nov ERR2221146
Subsystem of AGORA2 Clostridiaceae nov ERR2221146, a genome-scale metabolic model of Clostridiaceae nov ERR2221146, version 2.01. It holds 7 reactions and 16 genes.

1. 4-aminobutyrate transaminase, EC 2.6.1.19
   4-Aminobutanoate + 2-Oxoglutarate <-> L-glutamate + Succinic semialdehyde  (cytosol)
   Genes: ERR2221146.contigs.RAST.CDS.3724
   MetaNetX MNXR30569

2. Glutamine Synthetase, EC 6.3.1.2
   ATP + L-glutamate + Ammonium -> ADP + L-glutamine + H+ + phosphate  (cytosol)
   Genes: ERR2221146.contigs.RAST.CDS.1558 or ERR2221146.contigs.RAST.CDS.1872 or ERR2221146.contigs.RAST.CDS.4127
   Rhea 16172; KEGG R00253; MetaNetX MNXR100024

3. glutaminase, EC 1.4.1.13, 1.4.7.1, 3.5.1.2, 3.5.1.38, 4.3.3.6, 6.3.4.2, 6.3.5.2, 6.3.5.4, 6.3.5.5
   L-glutamine + H2O -> L-glutamate + Ammonium  (cytosol)
   Genes: ERR2221146.contigs.RAST.CDS.4011
   Rhea 15892; KEGG R00256; MetaNetX MNXR100030

4. glutamate dehydrogenase (NADP), EC 1.4.1.4
   L-glutamate + H2O + NADP+ <-> 2-Oxoglutarate + H+ + NADPH + Ammonium  (cytosol)
   Genes: ERR2221146.contigs.RAST.CDS.2191
   MetaNetX MNXR82980

5. D-alanine transaminase, EC 2.6.1.21
   2-Oxoglutarate + D-alanine <-> D-Glutamate + Pyruvate  (cytosol)
   Genes: ERR2221146.contigs.RAST.CDS.3227
   MetaNetX MNXR629

6. glutamate racemase, EC 5.1.1.3
   D-Glutamate <-> L-glutamate  (cytosol)
   Genes: ERR2221146.contigs.RAST.CDS.1559
   MetaNetX MNXR31606

7. L-Glutamate:NADP+ oxidoreductase (transaminating), EC 1.4.1.13
   2 L-glutamate + NADP+ <-> 2-Oxoglutarate + L-glutamine + H+ + NADPH  (cytosol)
   Genes: (ERR2221146.contigs.RAST.CDS.4125 or ERR2221146.contigs.RAST.CDS.928 or ERR2221146.contigs.RAST.CDS.1225 or ERR2221146.contigs.RAST.CDS.4183 or ERR2221146.contigs.RAST.CDS.393 or ERR2221146.contigs.RAST.CDS.1215) and (ERR2221146.contigs.RAST.CDS.4124 or ERR2221146.contigs.RAST.CDS.3138)
   MetaNetX MNXR31609